SRR22360819_bin.4 (ParkinsonLab/Chicken_microbiome): guanine and guanosine salvage II
Organism: an organism or community that the file does not name
12 reactions and 1 gene.

- H2O + Adenosine => Adenine + D-Ribose in the cytosol. Adenosine ribohydrolase (EC 3.2.2.1), encoded by k141_160671_19975_21090.
- H2O + Xanthosine <=> D-Ribose + XAN in the cytosol. Xanthosine ribohydrolase (EC 3.2.2.1), encoded by k141_160671_19975_21090.
- H2O + Nebularine <=> D-Ribose + Purine in the cytosol. N-D-ribosylpurine ribohydrolase (EC 3.2.2.1), encoded by k141_160671_19975_21090.
- H2O + Nebularine <=> Purine + beta-D-Ribofuranose in the cytosol. N-D-ribosylpurine ribohydrolase (EC 3.2.2.1), encoded by k141_160671_19975_21090.
- H2O + Adenosine <=> Adenine + beta-D-Ribofuranose in the cytosol. Adenosine ribohydrolase (EC 3.2.2.1), encoded by k141_160671_19975_21090.
- H2O + Guanosine <=> Guanine + beta-D-Ribofuranose in the cytosol. Guanosine ribohydrolase (EC 3.2.2.1), encoded by k141_160671_19975_21090.
- H2O + Inosine <=> HYXN + beta-D-Ribofuranose in the cytosol. Inosine ribohydrolase (EC 3.2.2.1), encoded by k141_160671_19975_21090.
- H2O + Xanthosine <=> XAN + beta-D-Ribofuranose in the cytosol. Xanthosine ribohydrolase (EC 3.2.2.1), encoded by k141_160671_19975_21090.
- H2O + N-Ribosylnicotinamide => H+ + D-Ribose + Nicotinamide in the cytosol. N-Ribosylnicotinamide ribohydrolase (EC 3.2.2.1), encoded by k141_160671_19975_21090.
- H2O + Guanosine => D-Ribose + Guanine in the cytosol. Guanosine ribohydrolase (EC 3.2.2.1), encoded by k141_160671_19975_21090.
- H2O + Inosine => HYXN + D-Ribose in the cytosol. Inosine ribohydrolase (EC 3.2.2.1), encoded by k141_160671_19975_21090.
- H2O + N-Ribosylnicotinamide => H+ + Nicotinamide + beta-D-Ribofuranose in the cytosol. N-ribosylnicotinamide ribohydrolase (EC 3.2.2.1), encoded by k141_160671_19975_21090.